Path2Models BMID000000141738: Reactions with no subsystem (part 7 of 7)
Organism: Xanthomonas axonopodis pv. citri (strain 306)
903 reactions and 656 genes.

- (6R)-5,10-methylenetetrahydrofolate + H2O <=> formaldehyde + (6S)-5,6,7,8-tetrahydrofolate in the intracellular. R09093, no gene assigned.
- H2O + bromochloromethane <=> 2 H(+) + Cl(-) + formaldehyde + bromide in the intracellular. Bromochloromethane halidohydrolase (EC 3.8.1.1), encoded by MetaCyc_GH55_235_MONOMER or MetaCyc_GH55_4089_MONOMER.
- H(+) + 2-oxo-2H-pyran-4,6-dicarboxylate + Cl(-) <=> 6-chloro-2-hydroxy-4-carboxymuconate-6-semialdehyde in the intracellular. MNXR20884_i, no gene assigned.
- 2 H2O + chloride salt <=> H(+) + hydrogen peroxide + A + Cl(-) in the intracellular. chloride:hydrogen-peroxide oxidoreductase (EC 1.11.1.10, 1.11.1.-), encoded by MetaCyc_GH55_319_MONOMER or MetaCyc_GH55_2035_MONOMER.
- an N-acetyl-β-D-hexosaminide + H2O <=> an N-acetyl-β-D-hexosamine + A in the intracellular. MNXR61712_i (EC 3.2.1.52), encoded by MetaCyc_GH55_3074_MONOMER or MetaCyc_GH55_1334_MONOMER.
- H2O + beta-D-mannoside <=> beta-D-mannose + A in the intracellular. MNXR61703_i (EC 3.2.1.25), encoded by MetaCyc_GH55_3075_MONOMER.
- H(+) + 3,5-dichloro-2-methyl-muconolactone <=> Cl(-) + 3-chloro-2-methyl-dienelactone in the intracellular. MNXR18699_i (EC 4.5.1.-), no gene assigned.
- H2O + 3-chloro-2-methyl-dienelactone <=> 3 H(+) + 3-chloro-2-methyl-maleylacetate in the intracellular. MNXR10796_i, no gene assigned.
- 3-chloro-cis,cis-muconate(2-) <=> 4-carboxylatomethylenebut-2-en-4-olide + Cl(-) in the intracellular. R05391 (EC 5.5.1.7), encoded by MetaCyc_GH55_3862_MONOMER.
- (6S)-5,6,7,8-tetrahydrofolate + N-formylmethionyl-tRNA(fMet) <=> 10-formyltetrahydrofolate(2-) + L-methionyl-tRNA(fMet) in the intracellular. MNXR62026_i (EC 2.1.2.9), encoded by MetaCyc_GH55_3800_MONOMER.
- a DNA containing 6-O-methylguanine + peptidyl-cysteine <=> DNA (without 6-O-methylguanine) + a protein-S-methyl-L-cysteine in the intracellular. MNXR61487_i (EC 2.1.1.63), encoded by MetaCyc_GH55_2823_MONOMER.
- H2O + 1-palmitoyl-2-linoleoyl-phosphatidylcholine <=> H(+) + palmitate + 2-18:2(9Z,12Z)-lysophosphatidylcholine in the intracellular. MNXR22144_i (EC 3.1.1.32), encoded by MetaCyc_GH55_2885_MONOMER.
- 5'-chloro-5'-deoxyadenosine + phosphate <=> 5-chloro-5-deoxyribose 1-phosphate + adenine in the intracellular. MNXR21667_i (EC 2.4.2.1), encoded by MetaCyc_GH55_1336_MONOMER.
- 5'-deoxy-5'-fluoroadenosine + phosphate <=> 5-fluoro-5-deoxy-D-ribose-1-phosphate + adenine in the intracellular. MNXR21687_i (EC 2.4.2.1), encoded by MetaCyc_GH55_1336_MONOMER.
- H2O + arsenite(1-) + an oxidized glutaredoxin <=> a reduced glutaredoxin + arsenate(2-) in the intracellular. MNXR24028_i (EC 1.20.4.1), encoded by MetaCyc_GH55_3512_MONOMER.
- purine ribonucleoside + arsenate(2-) <=> ribose-1-arsenate + purine nucleobase in the intracellular. MNXR37677_i (EC 2.4.2.1), encoded by MetaCyc_GH55_1336_MONOMER.
- a purine 2'-deoxyribonucleoside: + phosphate <=> purine nucleobase + 2-deoxy-alpha-D-ribose 1-phosphate(2-) in the intracellular. RXN-14029, encoded by MetaCyc_GH55_1336_MONOMER.
- purine ribonucleoside + phosphate <=> alpha-D-ribose 1-phosphate(2-) + purine nucleobase in the intracellular. MNXR37237_i (EC 2.4.2.1), encoded by MetaCyc_GH55_1336_MONOMER.
- uracil + an AP(apurinic or apyrimidinic) site created by glycosylic bond cleavage <=> a DNA with uracil in the intracellular. MNXR24137_i (EC 3.2.2.27), encoded by MetaCyc_GH55_3825_MONOMER.
- H(+) + β-D-glucosyl-(1,4)-α-D-glucosyl-diphosphoundecaprenol + GDP-alpha-D-mannose <=> H(+) + α-D-mannosyl-(1,3)-β-D-glucosyl-(1,4)-α-D-glucosyl-diphosphoundecaprenol + GDP(2-) in the intracellular. MNXR62473_i (EC 2.4.1.252), encoded by MetaCyc_GH55_2579_MONOMER.
- H(+) + UDP + β-D-glucuronate-(1,2)-α-D-mannosyl-(1,3)-β-D-glucosyl-(1,4)-α-D-glucosyl-diphosphoundecaprenol <=> α-D-mannosyl-(1,3)-β-D-glucosyl-(1,4)-α-D-glucosyl-diphosphoundecaprenol + UDP-alpha-D-glucuronate(3-) in the intracellular. MNXR62475_i (EC 2.4.1.264), encoded by MetaCyc_GH55_2576_MONOMER.
- H2O + dGDP + an oxidized NrdH glutaredoxin-like protein <=> GDP(2-) + a reduced NrdH glutaredoxin-like protein in the intracellular. MNXR63988_i (EC 1.17.4.-), no gene assigned.
- CDP + an oxidized NrdH glutaredoxin-like protein <=> H2O + dCDP + a reduced NrdH glutaredoxin-like protein in the intracellular. MNXR62119_i (EC 1.17.4.-), no gene assigned.
- UDP + a reduced NrdH glutaredoxin-like protein <=> H2O + dUDP + an oxidized NrdH glutaredoxin-like protein in the intracellular. MNXR63986_i (EC 1.17.4.-), no gene assigned.
- H2O + dADP + an oxidized NrdH glutaredoxin-like protein <=> ADP + a reduced NrdH glutaredoxin-like protein in the intracellular. MNXR63987_i (EC 1.17.4.-), no gene assigned.
- H(+) + guanosine 3',5'-bis(diphosphate) + AMP <=> ATP + GDP(2-) in the intracellular. MNXR55552_i (EC 2.7.6.5), encoded by MetaCyc_GH55_3113_MONOMER.
- (2S)-2-isopropylmalate(2-) <=> (2R,3S)-3-isopropylmalate(2-) in the intracellular. 3-isopropylmalate dehydratase (EC 4.2.1.33), encoded by XAC3458 or XAC3457 or MetaCyc_GH55_3457_MONOMER or MetaCyc_GH55_3458_MONOMER.
- H2O + beta-D-GlcpNAc-(1->4)-beta-D-GlcpNAc-(1->4)-beta-D-GlcpNAc <=> N-acetyl-D-glucosamine + N,N'-diacetylchitobiose in the intracellular. MNXR62645_i (EC 3.2.1.52), encoded by MetaCyc_GH55_3074_MONOMER or MetaCyc_GH55_1334_MONOMER.
- DNA combined with exogenous DNA to form a recombinational junction <=> resolution of recombinational junction formation of two intact strands in the intracellular. MNXR19655_i (EC 3.1.22.4), encoded by MetaCyc_GH55_3147_MONOMER or MetaCyc_GH55_3150_MONOMER.
- CMP + H2O <=> cytidine + phosphate in the intracellular. RXN-14026, encoded by MetaCyc_GH55_1596_MONOMER.
- cyclic- 3,4-O-oxalyl-L-threonate <=> cyclic-2,3-O-oxalyl-L-threonate in the intracellular. MNXR22400_i, no gene assigned.
- 2,3-diketogulonate <=> 2-carboxy-L-xylonolactone in the intracellular. MNXR22398_i, no gene assigned.
- H2O + 2-carboxy-L-xylonolactone <=> H(+) + 2-carboxy-L-threo-pentonate in the intracellular. MNXR22399_i, no gene assigned.
- 3-methyladenine + a DNA containing a purinic site <=> a DNA with alkylated adenine + H2O in the intracellular. MNXR24216_i (EC 3.2.2.20), encoded by MetaCyc_GH55_2919_MONOMER.
- a cis-Δ3-decenoyl-[acp] <=> a trans-Δ2-decenoyl-[acp] in the intracellular. MNXR20037_i (EC 5.3.3.14), no gene assigned.
- a 3'-terminal unsaturated sugar + a 5'-phosphopolynucleotide <=> a DNA containing abasic site in the intracellular. MNXR20028_i (EC 4.2.99.18), encoded by MetaCyc_GH55_1582_MONOMER.
- a DNA containing pyrimidine dimer + H2O <=> a DNA containing abasic site in the intracellular. MNXR61737_i (EC 3.2.2.17), encoded by MetaCyc_GH55_2875_MONOMER.
- H(+) + CoA + 3-hydroxy-2-isobutyrate <=> 3-hydroxy-2-methylpropanoyl-CoA(4-) + H2O in the intracellular. 3-Hydroxy-2-methylpropanoyl-CoA hydrolase (EC 3.1.2.4), encoded by MetaCyc_GH55_1315_MONOMER.
- H2O + methylacrylyl-CoA <=> 3-hydroxy-2-methylpropanoyl-CoA(4-) in the intracellular. MNXR62029_i (EC 4.2.1.17), encoded by MetaCyc_GH55_1315_MONOMER or MetaCyc_GH55_1853_MONOMER or MetaCyc_GH55_883_MONOMER or MetaCyc_GH55_1314_MONOMER or MetaCyc_GH55_1879_MONOMER.
- heparan sulfate containing a glucuronate--N,3-O-disulfo-D-glucosamine disaccharide <=> short heparan sulfate fragments in the intracellular. MNXR21557_i (EC 3.2.1.166), encoded by MetaCyc_GH55_416_MONOMER.
- a (R)-3-hydroxycerotoyl-[acp] <=> a trans-hexacos-2-enoyl-[acp] + H2O in the intracellular. MNXR20822_i (EC 2.3.1.-), no gene assigned.
- a DNA segment <=> a DNA segment in reverse orientation in the intracellular. MNXR24194_i (EC 5.99.1.-), encoded by MetaCyc_GH55_1740_MONOMER or MetaCyc_GH55_2904_MONOMER or MetaCyc_GH55_3932_MONOMER.
- a peptidoglycan polymer <=> a peptidoglycan polymer with GlcNAc end + a peptidoglycan polymer with 1,6-anhydromuropeptide end in the intracellular. MNXR24217_i (EC 3.2.1.-), encoded by MetaCyc_GH55_4381_MONOMER or MetaCyc_GH55_1086_MONOMER or MetaCyc_GH55_2458_MONOMER or MetaCyc_GH55_2729_MONOMER or MetaCyc_GH55_3561_MONOMER.
- H2O + 1,6-anhydro-N-acetyl-beta-muramate + ATP <=> H(+) + N-acetyl-beta-muramate 6-phosphate + ADP in the intracellular. ATP:1,6-anhydro-N-acetylmuramate 6-phosphotransferase (EC 2.7.1.170), encoded by MetaCyc_GH55_3899_MONOMER.
- H2O + c-di-GMP(2-) <=> H(+) + pGpG(3-) in the intracellular. cyclic bis(3->5')diguanylate 3-guanylylhydrolase (EC 3.1.4.52), encoded by MetaCyc_GH55_1887_MONOMER or MetaCyc_GH55_1992_MONOMER.
- a phosphorylated isocitrate dehydrogenase + ADP <=> an isocitrate dehydrogenase + ATP in the intracellular. MNXR20632_i (EC 2.7.11.5), encoded by MetaCyc_GH55_3832_MONOMER.
- a protein with correct disulfide bonds <=> a protein with incorrect disulfide bonds in the intracellular. MNXR20038_i (EC 5.3.4.1), encoded by MetaCyc_GH55_3550_MONOMER or MetaCyc_GH55_3878_MONOMER.
- cyclobutadipyrimidine <=> DNA-Adjacent-Pyrimidines in the intracellular. MNXR61929_i (EC 4.1.99.3), encoded by MetaCyc_GH55_1478_MONOMER.
- single-stranded DNA <=> a short RNA Segment in the intracellular. MNXR63873_i (EC 2.7.7.-), encoded by MetaCyc_GH55_3876_MONOMER.
- glycolaldehyde + 2-amino-6-(hydroxymethyl)-7,8-dihydropteridin-4-ol <=> 7,8-dihydromonapterin in the intracellular. MNXR62226_i (EC 4.1.2.25), encoded by MetaCyc_GH55_3870_MONOMER.
- H2O + a rhamnogalacturonan type I <=> 4-deoxy-4,5-unsaturated D-galactopyranosyluronate-[rhamnogalacturonan I oligosaccharide] + [rhamnogalacturonan I oligosaccharide]-α-L-rhamnose in the intracellular. MNXR21966_i (EC 4.2.2.23), encoded by MetaCyc_GH55_3505_MONOMER.
- a (R)-3-hydroxylignoceroyl-[acp] <=> a trans-tetracos-2-enoyl-[acp] + H2O in the intracellular. MNXR24544_i (EC 2.3.1.-), no gene assigned.
- a (R)-3-hydroxyarachidoyl-[acp] <=> a trans-eicos-2-enoyl-[acp] + H2O in the intracellular. MNXR24494_i (EC 2.3.1.-), no gene assigned.
- H2O + Asn-tRNA(Asn) <=> 2 H(+) + L-asparagine zwitterion + tRNA(Asn) in the intracellular. MNXR62606_i (EC 3.1.1.29), encoded by MetaCyc_GH55_952_MONOMER.
- a tRNA pseudouridine38-40 <=> a tRNA uridine38-40 in the intracellular. MNXR48354_i (EC 5.4.99.12), encoded by MetaCyc_GH55_2685_MONOMER or MetaCyc_GH55_1723_MONOMER or MetaCyc_GH55_2720_MONOMER.
- AMP + RNase II substrate with no poly-A tail <=> RNase II poly-A substrate mRNA in the intracellular. MNXR24324_i (EC 3.1.13.1), encoded by MetaCyc_GH55_540_MONOMER or MetaCyc_GH55_1571_MONOMER or MetaCyc_GH55_2387_MONOMER or MetaCyc_GH55_2770_MONOMER.
- beta-lactam + H2O <=> a substituted β-amino acid in the intracellular. beta-Lactamhydrolase (EC 3.5.2.6), encoded by MetaCyc_GH55_134_MONOMER or MetaCyc_GH55_2806_MONOMER or MetaCyc_GH55_3057_MONOMER or MetaCyc_GH55_3162_MONOMER or MetaCyc_GH55_3357_MONOMER.
- alginate <=> an oligosaccharides with 4-deoxy-α-D-gluc-4-enuronosyl end in the intracellular. MNXR62753_i (EC 4.2.2.3), encoded by MetaCyc_GH55_4349_MONOMER.
- 4-deoxy-β-L-threo-hex-4-enopyranuronose <=> an oligosaccharides with 4-deoxy-α-D-gluc-4-enuronosyl end in the intracellular. MNXR62754_i, no gene assigned.
- H2O + 3-trans,5-cis-tetradecadienoyl-CoA <=> H(+) + CoA + 3-trans,5-cis-tetradecadienoate in the intracellular. MNXR63918_i (EC 3.1.2.-), encoded by MetaCyc_GH55_833_MONOMER.
- alginate <=> oligosaccharides with 4-deoxy-α-L-erythro-hex-4-enopyranuronosyl end in the intracellular. MNXR61833_i (EC 4.2.2.3), encoded by MetaCyc_GH55_4349_MONOMER.
- H(+) + 2-chloro-4-methyl-cis,cis-muconate <=> 5-chloro-3-methyl-cis-dienelactone in the intracellular. MNXR24072_i, encoded by MetaCyc_GH55_3862_MONOMER.
- double-stranded DNA <=> a 5'-phosphooligonucleotide in the intracellular. MNXR63859_i (EC 3.1.11.5), encoded by MetaCyc_GH55_4335_MONOMER or MetaCyc_GH55_4336_MONOMER or MetaCyc_GH55_4337_MONOMER.
- GlcNAc-1,6-anhMurNAc-L-Ala-γ-D-Glu-DAP-D-Ala + H2O <=> N-acetyl-β-D-glucosamine(anhydrous)-N-acetylmuramate + L-alanyl-gamma-D-glutamyl-meso-diaminopimelate-D-alanine in the intracellular. MNXR24228_i (EC 3.5.1.28), encoded by MetaCyc_GH55_1086_MONOMER or MetaCyc_GH55_1780_MONOMER or MetaCyc_GH55_2406_MONOMER or MetaCyc_GH55_3860_MONOMER.
- N-acetyl-beta-D-glucosamine + 1,6-anhydro-N-acetyl-beta-muramate <=> N-acetyl-β-D-glucosamine(anhydrous)-N-acetylmuramate + H2O in the intracellular. MNXR63890_i (EC 3.2.1.52), encoded by MetaCyc_GH55_3074_MONOMER or MetaCyc_GH55_1334_MONOMER.
- a tRNA pseudouridine55 <=> a tRNA uridine55 in the intracellular. MNXR9190_i (EC 5.4.99.25), encoded by MetaCyc_GH55_244_MONOMER or MetaCyc_GH55_290_MONOMER or MetaCyc_GH55_1014_MONOMER or MetaCyc_GH55_2112_MONOMER or MetaCyc_GH55_2318_MONOMER or MetaCyc_GH55_2811_MONOMER or MetaCyc_GH55_3129_MONOMER or MetaCyc_GH55_4320_MONOMER.
- a (1->5)-α-L-arabinan oligosaccharide <=> an L-arabinan + H2O in the intracellular. MNXR19809_i (EC 3.2.1.99), no gene assigned.
- ADP + single-stranded DNA + phosphate <=> a supercoiled duplex DNA + ATP in the intracellular. MNXR63871_i, encoded by MetaCyc_GH55_1477_MONOMER or MetaCyc_GH55_2265_MONOMER or MetaCyc_GH55_2450_MONOMER or MetaCyc_GH55_3391_MONOMER or MetaCyc_GH55_4031_MONOMER or MetaCyc_GH55_4281_MONOMER.
- H2O + a (1->5)-α-L-arabinan oligosaccharide <=> beta-L-arabinofuranose in the intracellular. MNXR61714_i (EC 3.2.1.55), encoded by MetaCyc_GH55_165_MONOMER or MetaCyc_GH55_1275_MONOMER or MetaCyc_GH55_1286_MONOMER or MetaCyc_GH55_2533_MONOMER or MetaCyc_GH55_4230_MONOMER or MetaCyc_GH55_4258_MONOMER.
- H2O + a (1→4)-β-D-xylan <=> xylotetraose in the intracellular. MNXR61727_i (EC 3.2.1.8), encoded by MetaCyc_GH55_160_MONOMER or MetaCyc_GH55_4249_MONOMER or MetaCyc_GH55_4252_MONOMER or MetaCyc_GH55_4254_MONOMER.
- H2O + xylotetraose <=> beta-D-xylose in the intracellular. MNXR61705_i (EC 3.2.1.37), encoded by MetaCyc_GH55_4058_MONOMER.
- H2O + salicyl-6-hydroxy-2-cyclohexene-on-oyl <=> H(+) + salicyl alcohol + 6-hydroxy-2-cyclohexen-one-carboxylate in the intracellular. MNXR22021_i (EC 3.1.1.1), encoded by MetaCyc_GH55_159_MONOMER or MetaCyc_GH55_619_MONOMER or MetaCyc_GH55_1213_MONOMER or MetaCyc_GH55_2393_MONOMER or MetaCyc_GH55_3315_MONOMER.
- H2O + benzyl-6-hydroxy-2-cyclohexene-on-oyl <=> H(+) + benzyl alcohol + 6-hydroxy-2-cyclohexen-one-carboxylate in the intracellular. MNXR22022_i (EC 3.1.1.1), encoded by MetaCyc_GH55_159_MONOMER or MetaCyc_GH55_619_MONOMER or MetaCyc_GH55_1213_MONOMER or MetaCyc_GH55_2393_MONOMER or MetaCyc_GH55_3315_MONOMER.
- cleaved repressor LexA <=> repressor LexA in the intracellular. MNXR19906_i (EC 3.4.21.88), encoded by MetaCyc_GH55_1196_MONOMER or MetaCyc_GH55_1739_MONOMER.
- H(+) + D-xylulose 5-phosphate(2-) + ADP <=> ATP + D-xylulose in the intracellular. MNXR5372_i (EC 2.7.1.17), encoded by MetaCyc_GH55_1775_MONOMER or MetaCyc_GH55_4244_MONOMER.
- aldehydo-D-xylose <=> D-xylulose in the intracellular. MNXR32942_i (EC 5.3.1.5), encoded by MetaCyc_GH55_1776_MONOMER or MetaCyc_GH55_4225_MONOMER.
- H2O + parathion-methyl <=> 2 H(+) + dimethylthiophosphate + 4-nitrophenolate in the intracellular. MNXR23433_i (EC 3.1.8.1), encoded by MetaCyc_GH55_726_MONOMER.
- a tRNA pseudouridine32 <=> a tRNA uridine32 in the intracellular. MNXR9193_i (EC 5.4.99.28), encoded by MetaCyc_GH55_3217_MONOMER.
- a 23S rRNA pseudouridine2457 <=> a 23S rRNA uridine2457 in the intracellular. MNXR9197_i (EC 5.4.99.20), encoded by MetaCyc_GH55_3217_MONOMER.
- a pseudouridine2605 in 23S rRNA <=> a 23S rRNA uridine2605 in the intracellular. MNXR9199_i (EC 5.4.99.22), encoded by MetaCyc_GH55_3217_MONOMER.
- a 23S rRNA pseudouridine955/2504/2580 <=> a 23S rRNA uridine955/2504/2580 in the intracellular. MNXR21745_i (EC 5.4.99.24), encoded by MetaCyc_GH55_3217_MONOMER.
- a 23S rRNA pseudouridine2604 <=> a uridine2604 in 23S rRNA in the intracellular. MNXR9198_i (EC 5.4.99.21), encoded by MetaCyc_GH55_3217_MONOMER.
- a 23S rRNA pseudouridine1911/1915/1917 <=> a 23S rRNA uridine1911/1915/1917 in the intracellular. MNXR21744_i (EC 5.4.99.23), encoded by MetaCyc_GH55_3217_MONOMER.
- myo-inositol + D-galactosylononitol <=> 1D-4-O-methyl-myo-inositol + galactinol in the intracellular. MNXR63492_i (EC 2.4.1.-), encoded by MetaCyc_GH55_47_MONOMER.
- H(+) + UDP + N-acetyl-beta-D-mannosaminyl-(1->4)-N-acetyl-D-glucosaminyl undecaprenyl diphosphate <=> N-acetyl-D-glucosaminyldiphospho-ditrans,octacis-undecaprenol + UDP-N-acetyl-alpha-D-mannosamine in the intracellular. UDP-N-acetyl-D-mannosamine:N-acetyl-beta-D-glucosaminyldiphosphoundecaprenol beta-1,4-N-acetylmannosaminyltransferase (EC 2.4.1.187), encoded by MetaCyc_GH55_46_MONOMER.
- H(+) + N-acetyl-D-glucosamine 6-phosphate + ADP <=> N-acetyl-beta-D-glucosamine + ATP in the intracellular. MNXR20567_i (EC 2.7.1.59), no gene assigned.
- trehalose-cis-keto-mono-mycolate + phosphate <=> 6-O-cis-keto-mycolyl-trehalose-6-phosphate + H2O in the intracellular. MNXR24435_i (EC 3.1.3.12), encoded by MetaCyc_GH55_3209_MONOMER.
- alpha,alpha'-trehalose 6-mycolate + phosphate <=> 6-O-mycolyl-trehalose-6-phosphate + H2O in the intracellular. MNXR24432_i (EC 3.1.3.12), encoded by MetaCyc_GH55_3209_MONOMER.
- trehalose-trans-keto-mono-mycolate + phosphate <=> 6-O-trans-keto-mycolyl-trehalose-6-phosphate + H2O in the intracellular. MNXR24436_i (EC 3.1.3.12), encoded by MetaCyc_GH55_3209_MONOMER.
- trehalose-cis-methoxy-mono-mycolate + phosphate <=> 6-O-cis-methoxy-mycolyl-trehalose-6-phosphate + H2O in the intracellular. MNXR24433_i (EC 3.1.3.12), encoded by MetaCyc_GH55_3209_MONOMER.
- H2O + phosphatidylglycerophosphate (1-octadecenoyl(9Z), 2-palmitoyl) <=> phosphate + 1-18:1-2-16:0-phosphatidylglycerol in the intracellular. MNXR62919_i (EC 3.1.3.27), encoded by MetaCyc_GH55_1800_MONOMER.
- trehalose-trans-methoxy-mono-mycolate + phosphate <=> 6-O-trans-methoxy-mycolyl-trehalose-6-phosphate + H2O in the intracellular. MNXR24434_i (EC 3.1.3.12), encoded by MetaCyc_GH55_3209_MONOMER.
- H2O + mannan <=> mannotetraose in the intracellular. MNXR61726_i (EC 3.2.1.78), encoded by MetaCyc_GH55_1796_MONOMER.
- an AP(apurinic or apyrimidinic) site created by glycosylic bond cleavage <=> a damaged DNA (purine or pyrimidine) in the intracellular. MNXR24139_i (EC 3.2.2.23), encoded by MetaCyc_GH55_4286_MONOMER.
- H(+) + GMP(3-) + adenosylcobalamin 5'-phosphate <=> adenosylcobinamide-GDP + alpha-ribazole 5'-phosphate(2-) in the intracellular. MNXR11325_i (EC 2.7.8.26), encoded by MetaCyc_GH55_3184_MONOMER.
- peptidylproline (ω = 180) <=> peptidylproline (ω = 0) in the intracellular. MNXR49336_i (EC 5.2.1.8), encoded by MetaCyc_GH55_865_MONOMER or MetaCyc_GH55_1005_MONOMER or MetaCyc_GH55_1085_MONOMER or MetaCyc_GH55_1358_MONOMER or MetaCyc_GH55_1550_MONOMER or MetaCyc_GH55_1585_MONOMER or MetaCyc_GH55_2107_MONOMER or MetaCyc_GH55_2753_MONOMER or MetaCyc_GH55_2789_MONOMER or MetaCyc_GH55_4174_MONOMER.
- D-galacturonate <=> D-tagaturonate in the intracellular. MNXR2850_i (EC 5.3.1.12), encoded by MetaCyc_GH55_4251_MONOMER.
- (6R)-5,10-methenyltetrahydrofolate + ADP + phosphate <=> (6S)-5-formyltetrahydrofolate(2-) + ATP in the intracellular. MNXR2316_i (EC 6.3.3.2), no gene assigned.
- H(+) + D-galactonate <=> D-glucono-1,4-lactone + H2O in the intracellular. MNXR61953_i (EC 3.1.1.25), no gene assigned.
- 3-trans,5-cis-tetradecadienoyl-CoA <=> 2-trans,5-cis-tetradecadienoyl-CoA in the intracellular. MNXR63919_i, no gene assigned.
- H2O + 2-trans,5-cis-tetradecadienoyl-CoA <=> 3-hydroxy-5-cis-tetradecenoyl-CoA in the intracellular. MNXR24269_i, encoded by MetaCyc_GH55_1315_MONOMER or MetaCyc_GH55_1853_MONOMER.
- an insertion sequence element IS30 <=> an insertion sequence IS30 with integrated transposon in the intracellular. MNXR24206_i (EC 2.7.7.-), encoded by MetaCyc_GH55_4476_MONOMER or MetaCyc_GH55_4477_MONOMER or MetaCyc_GH55_4478_MONOMER or MetaCyc_GH55_1871_MONOMER or MetaCyc_GH55_1872_MONOMER or MetaCyc_GH55_1924_MONOMER or MetaCyc_GH55_2431_MONOMER or MetaCyc_GH55_2432_MONOMER or MetaCyc_GH55_2508_MONOMER or MetaCyc_GH55_2663_MONOMER or MetaCyc_GH55_3233_MONOMER or MetaCyc_GH55_4138_MONOMER.
- H2O + 1D-myo-inositol hexakisphosphate <=> phosphate + D-myo-inositol (1,2,3,4,5)-pentakisphosphate in the intracellular. MNXR62242_i (EC 3.1.3.62), encoded by MetaCyc_GH55_557_MONOMER or MetaCyc_GH55_4132_MONOMER.
- H2O + a plant arabinogalactan type I <=> a galactotetraose in the intracellular. MNXR61729_i (EC 3.2.1.89), encoded by MetaCyc_GH55_575_MONOMER or MetaCyc_GH55_1309_MONOMER.
- 5-dehydro-4-deoxy-D-glucuronate <=> 4-deoxy-β-L-threo-hex-4-enopyranuronose in the intracellular. MNXR62706_i, no gene assigned.
- an oligosaccharide + a fucose + a fucose sulfate <=> a fucoidan + H2O in the intracellular. MNXR61709_i (EC 3.2.1.44), encoded by MetaCyc_GH55_3072_MONOMER.
- alpha-L-fucopyranose + fragments of immunoglobuline G glycopeptide <=> an immunoglobulin G glycopeptide + H2O in the intracellular. MNXR61684_i (EC 3.2.1.127), encoded by MetaCyc_GH55_3072_MONOMER.
- H(+) + a protein N-phospho-L-histidine + ADP <=> ATP + a [protein]-L-histidine in the intracellular. MNXR19579_i (EC 2.7.13.3), encoded by MetaCyc_GH55_1991_MONOMER or MetaCyc_GH55_2555_MONOMER or MetaCyc_GH55_3673_MONOMER.
- H(+) + H2O + N-methylmyosmine <=> H(+) + pseudooxynicotine in the intracellular. MNXR62778_i, no gene assigned.
- ATP + double-stranded DNA <=> a negatively supercoiled DNA + ADP + phosphate in the intracellular. MNXR61838_i (EC 5.99.1.3), encoded by MetaCyc_GH55_4_MONOMER or MetaCyc_GH55_1631_MONOMER.
- a negatively supercoiled DNA <=> a relaxed DNA in the intracellular. MNXR20040_i (EC 5.99.1.2), encoded by MetaCyc_GH55_1441_MONOMER or MetaCyc_GH55_1714_MONOMER or MetaCyc_GH55_2212_MONOMER or MetaCyc_GH55_3807_MONOMER.
- ATP + cob(I)yrinate a,c-diamide <=> adenosylcob(III)yrinate a,c-diamide + triphosphate(4-) in the intracellular. MNXR62102_i (EC 2.5.1.17), encoded by MetaCyc_GH55_3191_MONOMER.
- H2O + adenosylcobalamin 5'-phosphate <=> adenosylcobalamin + phosphate in the intracellular. MNXR9339_i (EC 3.1.3.73), no gene assigned.
- (S)-4,5-dihydroxypentane-2,3-dione <=> (2S,4S)-2-methyl-2,4-dihydroxydihydrofuran-3-one in the intracellular. MNXR20792_i, no gene assigned.
- H2O + (2S,4S)-2-methyl-2,4-dihydroxydihydrofuran-3-one <=> (2S,4S)-2-methyl-2,3,3,4-tetrahydroxytetrahydrofuran in the intracellular. MNXR20794_i, no gene assigned.
- beta-D-Glucan <=> a β-D-glucan with a C3-substituted glucose in the intracellular. MNXR61716_i (EC 3.2.1.6), encoded by MetaCyc_GH55_1285_MONOMER.
- H(+) + picolinate + H2O <=> 2-aminomuconic 6-semialdehyde in the intracellular. MNXR56106_i, no gene assigned.
- 2-Hydroxy-2,4-pentadienoate <=> (3Z)-2-oxopent-3-enoate in the intracellular. MNXR63002_i, no gene assigned.
- H(+) + 3-isopropenyl-6-oxoheptanoate <=> 7-hydroxy-4-isopropenyl-7-methyloxepan-2-one in the intracellular. MNXR24096_i (EC 1.14.13.105), no gene assigned.
- H(+) + a purine diphosphate + adenosylcobinamide phosphate(1-) <=> a purine triphosphate + adenosylcobinamide in the intracellular. MNXR61609_i (EC 2.7.1.156), encoded by MetaCyc_GH55_3187_MONOMER.
- (S)-4,5-dihydroxypentane-2,3-dione <=> (2R,4S)-2-methyl-2,4-dihydroxydihydrofuran-3-one in the intracellular. MNXR62124_i, no gene assigned.
- H2O + (2R,4S)-2-methyl-2,4-dihydroxydihydrofuran-3-one <=> (2R,4S)-2-methyltetrahydrofuran-2,3,3,4-tetrol in the intracellular. MNXR62125_i, no gene assigned.
- 2-acylglycerol <=> a monoacylglycerol in the intracellular. MNXR63184_i, no gene assigned.
- H2O + an N-acetyl-D-galactosalaminyl-[glycoprotein] <=> Polysaccharide + N-acetyl-beta-D-galactosamine in the intracellular. MNXR62415_i (EC 3.2.1.52), encoded by MetaCyc_GH55_3074_MONOMER or MetaCyc_GH55_1334_MONOMER.
- glycine + L-tyrosine zwitterion + L-aspartate(1-) + L-lysinium(1+) + L-threonine zwitterion + L-isoleucine zwitterion + L-leucine zwitterion + L-valine zwitterion + L-argininium(1+) + L-asparagine zwitterion + glutamate(1-) + L-glutamine zwitterion + L-proline + L-histidine zwitterion + L-alanine zwitterion + L-serine + L-cysteine zwitterion + L-methionine zwitterion + L-phenylalanine + L-tryptophan zwitterion + AMP + GMP(3-) + CMP + UMP(2-) + dAMP + dGMP(2-) + dCMP(2-) + dTMP + glycogen + ATP => ADP + phosphate + biomass in the biomass. BIOMASS_REACTION, no gene assigned.
- H(+) + isobutyryl-CoA + FAD <=> H(+) + FADH2 + methylacrylyl-CoA in the intracellular. MNXR62024_i (EC 1.3.8.-), encoded by MetaCyc_GH55_1313_MONOMER.
- H2O + long chain polyphosphate <=> long chain polyphosphate + phosphate in the intracellular. MNXR20341_i (EC 3.6.1.11), encoded by MetaCyc_GH55_1039_MONOMER.
- ATP + long chain polyphosphate <=> long chain polyphosphate + ADP in the intracellular. MNXR20651_i (EC 2.7.4.1), encoded by MetaCyc_GH55_1040_MONOMER.
- a pectate <=> a pectate + a pectate oligosaccharide with 4-(4-deoxy-α-D-galact-4-enuronosyl)-D-galacturonate end in the intracellular. MNXR20019_i (EC 4.2.2.2), encoded by MetaCyc_GH55_2986_MONOMER or MetaCyc_GH55_3562_MONOMER.
- polypeptide <=> 2 polypeptide in the intracellular. MNXR19827_i (EC 3.4.11.-, 3.4.11.2, 3.4.21.-), encoded by MetaCyc_GH55_1349_MONOMER or MetaCyc_GH55_1680_MONOMER or MetaCyc_GH55_2144_MONOMER or MetaCyc_GH55_2831_MONOMER or MetaCyc_GH55_2833_MONOMER or MetaCyc_GH55_3514_MONOMER or MetaCyc_GH55_3547_MONOMER.
- (R)-3-hydroxybutanoate + a poly-β-hydroxybutyrate <=> H2O + a poly-β-hydroxybutyrate in the intracellular. MNXR61633_i (EC 3.1.1.75), encoded by MetaCyc_GH55_1400_MONOMER.
- H(+) + 5-(methylsulfanyl)-2,3-dioxopentyl phosphate(2-) <=> 5-(methylsulfanyl)-2,3-dioxopentyl phosphate(2-) in the intracellular. MNXR20759_i (EC 5.3.2.5), encoded by MetaCyc_GH55_1838_MONOMER.
- H2O + beta-D-fructofuranoside <=> beta-D-fructofuranose + beta-D-fructofuranoside in the intracellular. MNXR63848_i (EC 3.2.1.26), encoded by MetaCyc_GH55_4453_MONOMER.
- H2O + a homogalacturonan <=> a homogalacturonan in the intracellular. MNXR22498_i (EC 3.2.1.15), encoded by MetaCyc_GH55_661_MONOMER or MetaCyc_GH55_2374_MONOMER.